Phenylalanine, tyrosine and tryptophan biosynthesis in an organism or community that the file does not name
Subsystem of Automatically generated from KEGG database (eljungqvist/eciGEL), a genome-scale metabolic model of an organism or community that the file does not name. It holds 34 reactions and 18 genes.

- H+ + L-Arogenate => H2O + CO2 + L-Phenylalanine in the cytosol. L-arogenate hydro-lyase (decarboxylating; L-phenylalanine-forming) (EC 4.2.1.51, 4.2.1.91), encoded by IB49_04880. Included by getKEGGModelForOrganism (using HMMs)
- NAD+ + L-Arogenate => NADH + CO2 + L-Tyrosine in the cytosol. L-arogenate:NAD+ oxidoreductase (EC 1.3.1.43, 1.3.1.79), encoded by IB49_02760. Included by getKEGGModelForOrganism (using HMMs)
- NADP+ + L-Arogenate => NADPH + CO2 + L-Tyrosine in the cytosol. L-arogenate:NADP+ oxidoreductase (EC 1.3.1.78, 1.3.1.79), encoded by IB49_02760. Included by getKEGGModelForOrganism (using HMMs)
- NAD+ + 3-Benzylmalic acid => NADH + CO2 + H+ + 2-Oxo-4-phenylbutyric acid in the cytosol. 3-benzylmalate:NAD+ oxidoreductase (decarboxylating) (EC 1.1.1.-), encoded by IB49_05165. Included by getKEGGModelForOrganism (using HMMs)
- L-Serine + Indole => H2O + L-Tryptophan in the cytosol. L-serine hydro-lyase (adding indole; L-tryptophan-forming) (EC 4.2.1.20, 4.2.1.122), encoded by IB49_02770. Included by getKEGGModelForOrganism (using HMMs)
- H2O + L-Tryptophan => L-Serine + Indole in the cytosol. L-serine hydro-lyase (adding indole; L-tryptophan-forming) (reversible) (EC 4.2.1.20, 4.2.1.122), encoded by IB49_02770. Included by getKEGGModelForOrganism (using HMMs)
- L-Serine + Indole => H2O + L-Tryptophan in the cytosol. L-serine hydro-lyase (adding indole; L-tryptophan-forming) (EC 4.2.1.20, 4.2.1.122), encoded by IB49_02775. Included by getKEGGModelForOrganism (using HMMs)
- H2O + L-Tryptophan => L-Serine + Indole in the cytosol. L-serine hydro-lyase (adding indole; L-tryptophan-forming) (reversible) (EC 4.2.1.20, 4.2.1.122), encoded by IB49_02775. Included by getKEGGModelForOrganism (using HMMs)
- Ammonia + Chorismate => H2O + Pyruvate + Anthranilate in the cytosol. chorismate pyruvate-lyase (amino-accepting; anthranilate-forming) (EC 4.1.3.27), encoded by IB49_02790. Included by getKEGGModelForOrganism (using HMMs)
- Anthranilate + 5-Phospho-alpha-D-ribose 1-diphosphate => Diphosphate + N-(5-Phospho-D-ribosyl)anthranilate in the cytosol. N-(5-Phospho-D-ribosyl)anthranilate:pyrophosphate phosphoribosyl-transferase (EC 2.4.2.18), encoded by IB49_02790. Included by getKEGGModelForOrganism (using HMMs)
- N-(5-Phospho-D-ribosyl)anthranilate => 1-(2-Carboxyphenylamino)-1-deoxy-D-ribulose 5-phosphate in the cytosol. N-(5-Phospho-beta-D-ribosyl)anthranilate ketol-isomerase (EC 5.3.1.24), encoded by IB49_02785. Included by getKEGGModelForOrganism (using HMMs)
- H+ + 1-(2-Carboxyphenylamino)-1-deoxy-D-ribulose 5-phosphate => H2O + CO2 + Indoleglycerol phosphate in the cytosol. 1-(2-Carboxyphenylamino)-1-deoxy-D-ribulose-5-phosphate carboxy-lyase(cyclizing) (EC 4.1.1.48), encoded by IB49_02785. Included by getKEGGModelForOrganism (using HMMs)
- H+ + 1-(2-Carboxyphenylamino)-1-deoxy-D-ribulose 5-phosphate => H2O + CO2 + Indoleglycerol phosphate in the cytosol. 1-(2-Carboxyphenylamino)-1-deoxy-D-ribulose-5-phosphate carboxy-lyase(cyclizing) (EC 4.1.1.48), encoded by IB49_10555. Included by getKEGGModelForOrganism (using HMMs)
- 1-(2-Carboxyphenylamino)-1-deoxy-D-ribulose 5-phosphate => N-(5-Phospho-D-ribosyl)anthranilate in the cytosol. N-(5-Phospho-beta-D-ribosyl)anthranilate ketol-isomerase (reversible) (EC 5.3.1.24), encoded by IB49_02785. Included by getKEGGModelForOrganism (using HMMs)
- N-(5-Phospho-D-ribosyl)anthranilate => 1-(2-Carboxyphenylamino)-1-deoxy-D-ribulose 5-phosphate in the cytosol. N-(5-Phospho-beta-D-ribosyl)anthranilate ketol-isomerase (EC 5.3.1.24), encoded by IB49_10555. Included by getKEGGModelForOrganism (using HMMs)
- 1-(2-Carboxyphenylamino)-1-deoxy-D-ribulose 5-phosphate => N-(5-Phospho-D-ribosyl)anthranilate in the cytosol. N-(5-Phospho-beta-D-ribosyl)anthranilate ketol-isomerase (reversible) (EC 5.3.1.24), encoded by IB49_10555. Included by getKEGGModelForOrganism (using HMMs)
- Ammonia + Chorismate => H2O + Pyruvate + Anthranilate in the cytosol. chorismate pyruvate-lyase (amino-accepting; anthranilate-forming) (EC 4.1.3.27), encoded by IB49_10550. Included by getKEGGModelForOrganism (using HMMs)
- Ammonia + Chorismate => H2O + Pyruvate + Anthranilate in the cytosol. chorismate pyruvate-lyase (amino-accepting; anthranilate-forming) (EC 4.1.3.27), encoded by IB49_10555. Included by getKEGGModelForOrganism (using HMMs)
- H+ + Prephenate => H2O + CO2 + Phenylpyruvate in the cytosol. prephenate hydro-lyase (decarboxylating; phenylpyruvate-forming) (EC 4.2.1.51, 4.2.1.91), encoded by IB49_04880. Included by getKEGGModelForOrganism (using HMMs)
- 5-O-(1-Carboxyvinyl)-3-phosphoshikimate => Orthophosphate + Chorismate in the cytosol. 5-O-(1-Carboxyvinyl)-3-phosphoshikimate phosphate-lyase (chorismate-forming) (EC 4.2.3.5), encoded by IB49_02810. Included by getKEGGModelForOrganism (using HMMs)
- Chorismate => Prephenate in the cytosol. Chorismate pyruvatemutase (EC 5.4.99.5), encoded by IB49_05915. Included by getKEGGModelForOrganism (using HMMs)
- Chorismate => Prephenate in the cytosol. Chorismate pyruvatemutase (EC 5.4.99.5), encoded by IB49_04880. Included by getKEGGModelForOrganism (using HMMs)
- Chorismate => Prephenate in the cytosol. Chorismate pyruvatemutase (EC 5.4.99.5), encoded by IB49_02800. Included by getKEGGModelForOrganism (using HMMs)
- Chorismate => Prephenate in the cytosol. Chorismate pyruvatemutase (EC 5.4.99.5), encoded by IB49_04885. Included by getKEGGModelForOrganism (using HMMs)
- H2O + Phosphoenolpyruvate + D-Erythrose 4-phosphate => Orthophosphate + 2-Dehydro-3-deoxy-D-arabino-heptonate 7-phosphate in the cytosol. Phosphoenolpyruvate:D-erythrose-4-phosphate C-(1-carboxyvinyl)transferase (phosphate hydrolysing, 2-carboxy-2-oxoethyl-forming) (EC 2.5.1.54), encoded by IB49_05915. Included by getKEGGModelForOrganism (using HMMs)
- 2-Dehydro-3-deoxy-D-arabino-heptonate 7-phosphate => Orthophosphate + 3-Dehydroquinate in the cytosol. 2-Dehydro-3-deoxy-D-arabino-heptonate 7-phosphate phosphate-lyase (cyclyzing) (EC 4.2.3.4), encoded by IB49_02805. Included by getKEGGModelForOrganism (using HMMs)
- 3-Dehydroquinate => H2O + 3-Dehydroshikimate in the cytosol. 3-Dehydroquinate hydro-lyase (EC 4.2.1.10), encoded by IB49_02095. Included by getKEGGModelForOrganism (using HMMs)
- NADPH + H+ + 3-Dehydroshikimate => NADP+ + Shikimate in the cytosol. (reversible), encoded by IB49_04485.
- ATP + Shikimate => ADP + H+ + Shikimate 3-phosphate in the cytosol. ATP:shikimate 3-phosphotransferase (EC 2.7.1.71), encoded by IB49_02805. Included by getKEGGModelForOrganism (using HMMs)
- Phosphoenolpyruvate + Shikimate 3-phosphate => Orthophosphate + 5-O-(1-Carboxyvinyl)-3-phosphoshikimate in the cytosol. Phosphoenolpyruvate:3-phosphoshikimate 5-O-(1-carboxyvinyl)-transferase (EC 2.5.1.19), encoded by IB49_02755. Included by getKEGGModelForOrganism (using HMMs)
- Orthophosphate + 5-O-(1-Carboxyvinyl)-3-phosphoshikimate => Phosphoenolpyruvate + Shikimate 3-phosphate in the cytosol. Phosphoenolpyruvate:3-phosphoshikimate 5-O-(1-carboxyvinyl)-transferase (reversible) (EC 2.5.1.19), encoded by IB49_02755. Included by getKEGGModelForOrganism (using HMMs)
- ATP + Shikimate => ADP + H+ + Shikimate 3-phosphate in the cytosol. ATP:shikimate 3-phosphotransferase (EC 2.7.1.71), encoded by IB49_02075. Included by getKEGGModelForOrganism (using HMMs)
- NADP+ + Shikimate => NADPH + H+ + 3-Dehydroshikimate in the cytosol. Shikimate:NADP+ 5-oxidoreductase, encoded by IB49_04485.
- H2O + 3-Dehydroshikimate => 3-Dehydroquinate in the cytosol. 3-Dehydroquinate hydro-lyase (reversible) (EC 4.2.1.10), encoded by IB49_02095. Included by getKEGGModelForOrganism (using HMMs)